BPE_RA1 (Devlin-Moyer/macaw): Glycolysis / Gluconeogenesis
Organism: an organism or community that the file does not name
23 reactions and 48 genes.

reaction | equation | compartment | EC | gene rule | PMID
R00200: ATP:pyruvate 2-O-phosphotransferase | ATP + Pyruvate ⇌ ADP + Phosphoenolpyruvate | system | 2.7.1.40 | BP3333 | -
R00658: 2-phospho-D-glycerate hydro-lyase (phosphoenolpyruvate-forming) | 2-Phospho-D-glycerate ⇌ H2O + Phosphoenolpyruvate | system | 4.2.1.11 | BP2386 | -
R00754: ethanol:NAD+ oxidoreductase | NAD+ + Ethanol ⇌ NADH + H+ + Acetaldehyde | system | 1.1.1.1, 1.1.1.71 | BP3751 or BP2864 or BP0777 or BP2601 or BP2820 | -
R00710: Acetaldehyde:NAD+ oxidoreductase | H2O + NAD+ + Acetaldehyde ⇌ NADH + Acetate + H+ | system | 1.2.1.3, 1.2.1.5 | BP0465 or BP0207 or BP0919 | -
R00229: Acetate:CoA ligase (ADP-forming) | ATP + CoA + Acetate ⇌ ADP + Orthophosphate + Acetyl-CoA | system | 6.2.1.13 | BP0661 or BP0672 or BP1933 or BP1350 or BP2977 | -
R00235: Acetate:CoA ligase (AMP-forming) | ATP + CoA + Acetate ⇌ Diphosphate + AMP + Acetyl-CoA | system | 6.2.1.1 | BP2409 or BP2377 | -
R02569: acetyl-CoA:enzyme N6-(dihydrolipoyl)lysine S-acetyltransferase | Acetyl-CoA + Enzyme N6-(dihydrolipoyl)lysine ⇌ CoA + [Dihydrolipoyllysine-residue acetyltransferase] S-acetyldihydrolipoyllysine | system | 2.3.1.12 | BP0994 | -
R03270: 2-(alpha-Hydroxyethyl)thiamine diphosphate:lipoamide | 2-(alpha-Hydroxyethyl)thiamine diphosphate + Enzyme N6-(lipoyl)lysine ⇌ Thiamin diphosphate + [Dihydrolipoyllysine-residue acetyltransferase] S-acetyldihydrolipoyllysine | system | 1.2.4.1 | BP0629 or BP0628 or BP0993 or BP1121 | -
R00014: pyruvate:thiamin diphosphate acetaldehydetransferase (decarboxylating) | Pyruvate + Thiamin diphosphate ⇌ CO2 + 2-(alpha-Hydroxyethyl)thiamine diphosphate | system | 1.2.4.1, 2.2.1.6, 4.1.1.1 | BP0789 or BP0467 or BP0784 or BP3453 or BP0773 or BP1538 or BP0860 or BP1860 or BP0629 or BP0628 or BP0993 or BP1121 or BP1535 or BP0790 | -
R00711: Acetaldehyde:NADP+ oxidoreductase | H2O + NADP+ + Acetaldehyde ⇌ NADPH + Acetate + H+ | system | 1.2.1.4, 1.2.1.5, 1.2.1.- | BP2157 | -
R00959: alpha-D-Glucose 1-phosphate 1,6-phosphomutase | D-Glucose 1-phosphate ⇌ alpha-D-Glucose 6-phosphate | system | 5.4.2.2, 5.4.2.5 | BP3141 or BP1970 | -
R02739: alpha-D-Glucose 6-phosphate ketol-isomerase | alpha-D-Glucose 6-phosphate ⇌ beta-D-Glucose 6-phosphate | system | 5.1.3.15, 5.3.1.9 | BP3142 or BP1971 | -
R03321: beta-D-Glucose 6-phosphate ketol-isomerase | beta-D-Glucose 6-phosphate ⇌ beta-D-Fructose 6-phosphate | system | 5.3.1.9 | BP3142 or BP1971 | -
R02740: alpha-D-Glucose 6-phosphate ketol-isomerase | alpha-D-Glucose 6-phosphate ⇌ beta-D-Fructose 6-phosphate | system | 5.3.1.9 | BP3142 or BP1971 | -
R04780: beta-D-Fructose 1,6-bisphosphate 1-phosphohydrolase | H2O + beta-D-Fructose 1,6-bisphosphate ⇌ Orthophosphate + beta-D-Fructose 6-phosphate | system | 3.1.3.11 | BP0868 | -
R01070: beta-D-fructose-1,6-bisphosphate D-glyceraldehyde-3-phosphate-lyase (glycerone-phosphate-forming) | beta-D-Fructose 1,6-bisphosphate ⇌ Glycerone phosphate + D-Glyceraldehyde 3-phosphate | system | 4.1.2.13 | BP1519 | -
R01015: D-glyceraldehyde-3-phosphate aldose-ketose-isomerase | D-Glyceraldehyde 3-phosphate ⇌ Glycerone phosphate | system | 5.3.1.1 | BP0801 | -
R01058: D-glyceraldehyde 3-phosphate:NADP+ oxidoreductase | H2O + NADP+ + D-Glyceraldehyde 3-phosphate ⇌ NADPH + H+ + 3-Phospho-D-glycerate | system | 1.2.1.9, 1.2.1.90 | BP0919 | -
R01512: ATP:3-phospho-D-glycerate 1-phosphotransferase | ATP + 3-Phospho-D-glycerate ⇌ ADP + 3-Phospho-D-glyceroyl phosphate | system | 2.7.2.3 | BP1001 | -
R01061: D-glyceraldehyde-3-phosphate:NAD+ oxidoreductase (phosphorylating) | NAD+ + Orthophosphate + D-Glyceraldehyde 3-phosphate ⇌ NADH + H+ + 3-Phospho-D-glyceroyl phosphate | system | 1.2.1.12, 1.2.1.59 | BP1000 | -
R01518: D-phosphoglycerate 2,3-phosphomutase | 2-Phospho-D-glycerate ⇌ 3-Phospho-D-glycerate | system | 5.4.2.11, 5.4.2.12 | BP0607 or BP1455 | -
R10860: D-glyceraldehyde-3-phosphate:NAD+ oxidoreductase | H2O + NAD+ + D-Glyceraldehyde 3-phosphate ⇌ NADH + H+ + 3-Phospho-D-glycerate | system | 1.2.1.90 | BP0919 | -
R07618: enzyme N6-(dihydrolipoyl)lysine:NAD+ oxidoreductase | NAD+ + Enzyme N6-(dihydrolipoyl)lysine ⇌ NADH + H+ + Enzyme N6-(lipoyl)lysine | system | 1.8.1.4 | BP1126 or BP0618 or BP0995 or BP1729 | -

Genes: BP0789, BP0467, BP0784, BP3453, BP0773, BP1538, BP0860, BP1860, BP0629, BP0628, BP0993, BP1121, BP1535, BP0790, BP3333, BP0661, BP0672, BP1933, BP1350, BP2977, BP2409, BP2377, BP2386, BP0465, BP0207, BP0919, BP2157, BP3751, BP2864, BP0777, BP2601, BP2820, BP3141, BP1970, BP0801, BP1000, BP1519, BP1001, BP0607, BP1455, BP0994, BP3142, BP1971, BP0868, BP1126, BP0618, BP0995, BP1729